One subsystem of Path2Models BMID000000141892, a genome-scale metabolic model of Buchnera aphidicola subsp. Acyrthosiphon pisum (strain Tuc7): 14 reactions and 20 genes.
The model assigns no subsystems; reactions are grouped by the KEGG pathway of their KEGG reaction, so a group may be only a fragment of its pathway. Arrows are two-way because the pipeline did not curate directions.

1. ATP:L-aspartate 4-phosphotransferase, EC 2.7.2.4
   ATP + L-aspartate(1-) <=> 4-phosphonato-L-aspartic acid(2-) + ADP  (intracellular)
   Genes: BUAPTUC7_193 or MetaCyc_BU194_MONOMER

2. L-Aspartate-4-semialdehyde:NADP+ oxidoreductase (phosphorylating), EC 1.2.1.11
   H(+) + 4-phosphonato-L-aspartic acid(2-) + NADPH <=> L-aspartate 4-semialdehyde + NADP(+) + phosphate  (intracellular)
   Genes: BUAPTUC7_442 or MetaCyc_BU448_MONOMER

3. L-Homoserine:NAD+ oxidoreductase, EC 1.1.1.3
   H(+) + NADH(2-) + L-aspartate 4-semialdehyde <=> L-homoserine zwitterion + NAD(+)  (intracellular)
   Genes: BUAPTUC7_193

4. L-homoserine:NADP+ oxidoreductase, EC 1.1.1.3
   H(+) + L-aspartate 4-semialdehyde + NADPH <=> L-homoserine zwitterion + NADP(+)  (intracellular)
   Genes: BUAPTUC7_193 or MetaCyc_BU194_MONOMER

5. 2,3,4,5-Tetrahydrodipicolinate:NADP+ oxidoreductase, EC 1.3.1.26
   H(+) + NADPH + (S)-2,3-dihydrodipicolinate <=> (S)-2,3,4,5-tetrahydrodipicolinate(2-) + NADP(+)  (intracellular)
   Genes: BUAPTUC7_145 or MetaCyc_BU146_MONOMER

6. 2,3,4,5-Tetrahydrodipicolinate:NAD+ oxidoreductase, EC 1.3.1.26
   H(+) + NADH(2-) + (S)-2,3-dihydrodipicolinate <=> (S)-2,3,4,5-tetrahydrodipicolinate(2-) + NAD(+)  (intracellular)
   Genes: BUAPTUC7_145

7. Succinyl-CoA:2,3,4,5-tetrahydropyridine-2,6-dicarboxylate N-succinyltransferase, EC 2.3.1.117
   H2O + (S)-2,3,4,5-tetrahydrodipicolinate(2-) + succinyl-CoA(5-) <=> CoA + L-2-succinylamino-6-oxoheptanedioate(3-)  (intracellular)
   Genes: BUAPTUC7_226

8. N-Succinyl-L-2,6-diaminoheptanedioate:2-oxoglutarate amino-transferase, EC 2.6.1.17
   L-2-succinylamino-6-oxoheptanedioate(3-) + L-glutamate <=> N-(3-carboxylatopropionyl)-LL-2,6-diaminopimelate(2-) + 2-oxoglutarate  (intracellular)
   Genes: BUAPTUC7_528 or MetaCyc_BU534_MONOMER

9. N-Succinyl-LL-2,6-diaminoheptanedioate amidohydrolase, EC 3.5.1.18
   succinate(2-) + (2S,6S)-2,6-diaminopimelic acid dizwitterion <=> N-(3-carboxylatopropionyl)-LL-2,6-diaminopimelate(2-) + H2O  (intracellular)
   Genes: BUAPTUC7_094 or MetaCyc_BU095_MONOMER

10. L-aspartate-4-semialdehyde hydro-lyase [adding pyruvate and cyclizing; (2S,4S)-4-hydroxy-2,3,4,5-tetrahydrodipicolinate-forming], EC 4.3.3.-, 4.3.3.7
   pyruvate + L-aspartate 4-semialdehyde <=> H(+) + H2O + (4S)-4-hydroxy-2,3,4,5-tetrahydro-(2S)-dipicolinate  (intracellular)
   Genes: BUAPTUC7_095 or MetaCyc_BU096_MONOMER

11. LL-2,6-Diaminoheptanedioate 2-epimerase, EC 5.1.1.7
   (2S,6S)-2,6-diaminopimelic acid dizwitterion <=> meso-2,6-diaminopimelic acid dizwitterion  (intracellular)
   Genes: BUAPTUC7_583 or MetaCyc_BU589_MONOMER

12. meso-2,6-diaminoheptanedioate carboxy-lyase (L-lysine-forming), EC 4.1.1.20
   H(+) + meso-2,6-diaminopimelic acid dizwitterion <=> CO(2) + L-lysinium(1+)  (intracellular)
   Genes: BUAPTUC7_432 or MetaCyc_BU438_MONOMER

13. UDP-N-acetylmuramoyl-L-alanyl-D-glutamate:(L)-meso-2,6-diaminoheptanedioate gamma-ligase (ADP-forming), EC 6.3.2.13
   H(+) + UDP-N-acetylmuramoyl-L-alanyl-D-gamma-glutamyl-meso-2,6-diaminoheptanedioate(4-) + ADP + phosphate <=> ATP + meso-2,6-diaminopimelic acid dizwitterion + UDP-N-acetylmuramoyl-L-alanyl-D-glutamate(4-)  (intracellular)
   Genes: BUAPTUC7_219 or MetaCyc_BU221_MONOMER

14. UDP-N-acetylmuramoyl-L-alanyl-D-glutamyl-meso-2,6-diaminoheptanedioate:D-alanyl-D-alanine ligase(ADP-forming), EC 6.3.2.10, 6.3.2.15
   H(+) + UDP-N-acetylmuramoyl-L-alanyl-D-glutamyl-6-carboxy-L-lysyl-D-alanyl-D-alanine + ADP + phosphate <=> UDP-N-acetylmuramoyl-L-alanyl-D-gamma-glutamyl-meso-2,6-diaminoheptanedioate(4-) + ATP + D-alanyl-D-alanine  (intracellular)
   Genes: MetaCyc_BU220_MONOMER

Subsystem: Lysine biosynthesis